# Cardiolipin Biosynthesis CL(18:1(9Z)/22:5(4Z,7Z,10Z,13Z,16Z)/20:2(11Z,14Z)/18:2(9Z,12Z)) (SMP0293453, PW299079)

Organism: Mus musculus
Category: Metabolite Pathway / Metabolic
Propagated by homology from PW217700

## Description
Cardiolipin (CL) is an important component of the inner mitochondrial membrane where it constitutes about 20% of the total lipid composition. It is essential for the optimal function of numerous enzymes that are involved in mitochondrial energy metabolism (Wikipedia). Cardiolipin biosynthesis occurs mainly in the mitochondria, but there also exists an alternative synthesis route for CDP-diacylglycerol that takes place in the endoplasmic reticulum. This second route may supplement this pathway. All membrane-localized enzymes are coloured dark green in the image. First, dihydroxyacetone phosphate (or glycerone phosphate) from glycolysis is used by the cytosolic enzyme glycerol-3-phosphate dehydrogenase [NAD(+)] to synthesize sn-glycerol 3-phosphate. Second, the mitochondrial outer membrane enzyme glycerol-3-phosphate acyltransferase esterifies an acyl-group to the sn-1 position of sn-glycerol 3-phosphate to form 1-acyl-sn-glycerol 3-phosphate (lysophosphatidic acid or LPA). Third, the enzyme 1-acyl-sn-glycerol-3-phosphate acyltransferase converts LPA into phosphatidic acid (PA or 1,2-diacyl-sn-glycerol 3-phosphate) by esterifying an acyl-group to the sn-2 position of the glycerol backbone. PA is then transferred to the inner mitochondrial membrane to continue cardiolipin synthesis. Fourth, magnesium-dependent phosphatidate cytidylyltransferase catalyzes the conversion of PA into CDP-diacylglycerol. Fifth, CDP-diacylglycerol--glycerol-3-phosphate 3-phosphatidyltransferase synthesizes phosphatidylglycerophosphate (PGP). Sixth, phosphatidylglycerophosphatase and protein-tyrosine phosphatase dephosphorylates PGP to form phosphatidylglycerol (PG). Last, cardiolipin synthase catalyzes the synthesis of cardiolipin by transferring a phosphatidyl group from a second CDP-diacylglycerol to PG. It requires a divalent metal cation cofactor.

## Proteins
Glycerol-3-phosphate dehydrogenase [NAD(+)], cytoplasmic (Gpd1, P13707); Glycerol-3-phosphate dehydrogenase [NAD(+)], cytoplasmic (Gpd1, Q5DTS5); 1-Acyl-sn-glycerol-3-phosphate acyltransferase epsilon (Agpat5, Q9D1E8); 1-acyl-sn-glycerol-3-phosphate acyltransferase epsilon (Agpat5, Q8CGN6); Phosphatidate cytidylyltransferase 2 (Cds2, Q99L43); Phosphatidate cytidylyltransferase 2 (Cds2, Q6NSU1); CDP-diacylglycerol--glycerol-3-phosphate 3-phosphatidyltransferase, mitochondrial (Pgs1, Q8BHF7); CDP-diacylglycerol--glycerol-3-phosphate 3-phosphatidyltransferase, mitochondrial (Pgs1, Q8R4R7); Phosphatidylglycerophosphatase and protein-tyrosine phosphatase 1 (Ptpmt1, Q66GT5); Phosphatidylglycerophosphatase and protein-tyrosine phosphatase 1 (Ptpmt1, Q9D622); Glycerol-3-phosphate acyltransferase; Cardiolipin synthase

## Genes in the diagram
Gpam, Crls1

## Metabolites
CDP-DG(18:1(9Z)/22:5(4Z,7Z,10Z,13Z,16Z)); CDP-DG(20:2(11Z,14Z)/18:2(9Z,12Z)); Coenzyme A; Cytidine monophosphate; Cytidine triphosphate; Dihydroxyacetone phosphate; Glycerol 3-phosphate; Hydrogen Ion; LysoPA(18:1(9Z)/0:0); NAD; NADH; Oleoyl-CoA; Osbondoyl-CoA; PA(18:1(9Z)/22:5(4Z,7Z,10Z,13Z,16Z)); PG(16:0/16:0); PGP(18:1(9Z)/22:5(4Z,7Z,10Z,13Z,16Z)); Phosphate; Pyrophosphate; Water

## Reactions among these elements
1. Dihydroxyacetone phosphate + NADH => Glycerol 3-phosphate + NAD; catalysed by Glycerol-3-phosphate dehydrogenase [NAD(+)], cytoplasmic (Gpd1)
2. Oleoyl-CoA + Glycerol 3-phosphate => Coenzyme A + LysoPA(18:1(9Z)/0:0); catalysed by Glycerol-3-phosphate acyltransferase (Gpam), glycerol-3-phosphate acyltransferase
3. LysoPA(18:1(9Z)/0:0) + Osbondoyl-CoA => PA(18:1(9Z)/22:5(4Z,7Z,10Z,13Z,16Z)) + Coenzyme A; catalysed by 1-Acyl-sn-glycerol-3-phosphate acyltransferase epsilon (Agpat5)
4. Cytidine triphosphate + PA(18:1(9Z)/22:5(4Z,7Z,10Z,13Z,16Z)) => Pyrophosphate + CDP-DG(18:1(9Z)/22:5(4Z,7Z,10Z,13Z,16Z)); catalysed by Phosphatidate cytidylyltransferase 2 (Cds2)
5. CDP-DG(18:1(9Z)/22:5(4Z,7Z,10Z,13Z,16Z)) + Glycerol 3-phosphate => PGP(18:1(9Z)/22:5(4Z,7Z,10Z,13Z,16Z)) + Cytidine monophosphate; catalysed by CDP-diacylglycerol--glycerol-3-phosphate 3-phosphatidyltransferase, mitochondrial (Pgs1)

## References
PMID 3027100, PMID 3755721, PMID 3015943, PMID 1721057, PMID 16682971, PMID 16141072